fatty acid elongation -- saturated in Manihot esculenta
Subsystem of Manihot_esculenta_SEED_model (dengxiao01/model_contorl), a genome-scale metabolic model of Manihot esculenta. It holds 6 reactions and 4 genes.
The model file names no subsystems; reactions are grouped by the subsystem or pathway that their identifiers have in BiGG, VMH, KEGG or MetaCyc, so a group may be only a fragment of its pathway.

1. beta hydroxybutyryl acyl carrier protein dehydrase d0, EC 4.2.1.58
   Beta-3-hydroxybutyryl-ACPs -> H2O + Crotonyl-ACPs  (stroma_0)
   Genes: cassava4.1_015411m

2. (3R)-3-hydroxyoctanoyl-[acyl-carrier protein] hydro-lyase (oct-2-enoyl-[acyl-carrier protein]-forming), EC 4.2.1.59
   3-Hydroxy-octanoyl-ACPs <-> H2O + (2E)-Octenoyl-[acp]  (stroma_0)
   Genes: cassava4.1_015411m

3. 3-oxo-cis-vaccenoyl-[acyl-carrier protein] reductase, EC 1.1.1.100
   NADP + (R)-3-hydroxy-cis-vacc-11-enoyl-[acp] <-> NADPH + H+ + 3-oxo-cis-vaccenoyl-ACPs  (stroma_0)
   Genes: cassava4.1_025652m or cassava4.1_011672m or cassava4.1_011972m

4. 3-hydroxy-cis-vaccenoyl-[acyl-carrier protein] dehydratase, EC 4.2.1.61
   (R)-3-hydroxy-cis-vacc-11-enoyl-[acp] -> H2O + a ( 2-trans-11-cis)-octadeca-2,11-dienoyl-[acyl-carrier protein]  (stroma_0)
   Genes: cassava4.1_015411m

5. 3-oxo-stearoyl-[acyl-carrier protein] reductase, EC 1.1.1.100
   NADP + O-(S-3R-hydroxyoctadecanoylpantetheine-4'-phosphoryl)-L-serine residue <-> NADPH + H+ + 3-Oxostearoyl-[acp]  (stroma_0)
   Genes: cassava4.1_025652m or cassava4.1_011672m or cassava4.1_011972m

6. 3-hydroxystearoyl-[acyl-carrier protein] dehydratase, EC 4.2.1.59
   O-(S-3R-hydroxyoctadecanoylpantetheine-4'-phosphoryl)-L-serine residue <-> H2O + (2E)-Octadecenoyl-[acp]  (stroma_0)
   Genes: cassava4.1_015411m

Genes: cassava4.1_015411m, cassava4.1_025652m, cassava4.1_011672m, cassava4.1_011972m